Pentose phosphate pathway in Saccharomyces cerevisiae S288C
Subsystem of The Consensus Genome-Scale Metabolic Model of Yeast (hongzhonglu/digital_cell_course), a genome-scale metabolic model of Saccharomyces cerevisiae S288C. It holds 13 reactions and 19 genes.

- D-glucose 6-phosphate <=> D-glucose 1-phosphate in the cytoplasm. phosphoglucomutase (EC 5.4.2.2), encoded by PGM2 [YMR105C] or PGM1 [YKL127W]. PMID 18042468, 8119301.
- alpha-D-ribose 1-phosphate(2-) <=> ribose-5-phosphate in the cytoplasm. phosphopentomutase (EC 5.4.2.2, 5.4.2.7), encoded by PGM1 [YKL127W] or PGM2 [YMR105C] or PRM15 [YMR278W].
- ATP + ribose-5-phosphate => AMP + H+ + PRPP in the cytoplasm. phosphoribosylpyrophosphate synthetase (EC 2.7.6.1), encoded by (PRS1 [YKL181W] and PRS2 [YER099C]) or (PRS1 [YKL181W] and PRS3 [YHL011C]) or (PRS1 [YKL181W] and PRS4 [YBL068W]) or (PRS2 [YER099C] and PRS5 [YOL061W]) or (PRS4 [YBL068W] and PRS5 [YOL061W]). PMID 10212224.
- D-ribulose 5-phosphate <=> ribose-5-phosphate in the cytoplasm. ribose-5-phosphate isomerase (EC 5.3.1.6), encoded by RKI1 [YOR095C]. PMID 9763699.
- D-xylulose 5-phosphate + ribose-5-phosphate <=> glyceraldehyde 3-phosphate + sedoheptulose 7-phosphate in the cytoplasm. transketolase 1 (EC 2.2.1.1), encoded by TKL2 [YBR117C] or TKL1 [YPR074C]. PMID 8268320.
- glyceraldehyde 3-phosphate + sedoheptulose 7-phosphate <=> D-erythrose 4-phosphate + D-fructose 6-phosphate in the cytoplasm. transaldolase (EC 2.2.1.2), encoded by NQM1 [YGR043C] or TAL1 [YLR354C]. PMID 8300619.
- D-erythrose 4-phosphate + D-xylulose 5-phosphate <=> D-fructose 6-phosphate + glyceraldehyde 3-phosphate in the cytoplasm. transketolase 2 (EC 2.2.1.1), encoded by TKL2 [YBR117C] or TKL1 [YPR074C].
- H+ + NADPH + 5-dehydro-D-gluconate => NADP(+) + D-gluconate in the cytoplasm. D-Gluconate:NADP+ 5-oxidoreductase (EC 1.1.1.-, 1.1.1.69), no gene assigned. added after the Biolog update (PR #149); rhea:23936;5-dehydro-D-gluconate_C Source
- D-glucose 6-phosphate + NADP(+) => 6-O-phosphono-D-glucono-1,5-lactone + H+ + NADPH in the cytoplasm. glucose 6-phosphate dehydrogenase (EC 1.1.1.49), encoded by ZWF1 [YNL241C]. PMID 2269430.
- 6-O-phosphono-D-glucono-1,5-lactone + H2O => 6-phospho-D-gluconate + H+ in the cytoplasm. 6-phosphogluconolactonase (EC 3.1.1.31), encoded by SOL4 [YGR248W] or SOL3 [YHR163W]. PMID 14454532.
- 6-phospho-D-gluconate + NADP(+) => CO2 + D-ribulose 5-phosphate + NADPH in the cytoplasm. phosphogluconate dehydrogenase (EC 1.1.1.44), encoded by GND2 [YGR256W] or GND1 [YHR183W]. PMID 24626.
- D-ribulose 5-phosphate <=> D-xylulose 5-phosphate in the cytoplasm. ribulose 5-phosphate 3-epimerase (EC 5.1.3.1), encoded by RPE1 [YJL121C]. PMID 9032985.
- 6-phospho-D-gluconate + H2O => phosphate + D-gluconate in the cytoplasm. 6-phosphogluconate phosphatase (EC 3.1.3.-, 3.1.3.2, 3.1.3.29), no gene assigned. metabolites observed in metabolomics data (PR #156) | model.S(610,3928) curated (PR #222)

Genes: SOL4, SOL3, ZWF1, PGM2, PGM1, GND2, GND1, PRM15, PRS1, PRS2, PRS3, PRS4, PRS5, RKI1, RPE1, NQM1, TAL1, TKL2, TKL1